# Ubiquinone and other terpenoid-quinone biosynthesis - Acinetobacter sp. C26M
KEGG pathway accz00130
Organism: Acinetobacter sp. C26M
Derived from the reference map by orthology, which does not show that the pathway is active here.
Only part of this genome's gene assignments is listed here.
Class: Metabolism > Metabolism of cofactors and vitamins

[Reactions]
2-Polyprenyl-6-hydroxyphenol => 2-Polyprenyl-6-methoxyphenol. 2-Polyprenyl-6-hydroxyphenol + S-Adenosyl-L-methionine <=> 2-Polyprenyl-6-methoxyphenol + S-Adenosyl-L-homocysteine (R08769, EC 2.1.1.222). Catalysed by 2-polyprenyl-6-hydroxyphenyl methylase / 3-demethylubiquinone-9 3-methyltransferase: ubiG (NDN11_17820).
3-Demethylubiquinol => Ubiquinol. S-Adenosyl-L-methionine + 3-Demethylubiquinol <=> S-Adenosyl-L-homocysteine + Ubiquinol (R12657, EC 2.1.1.64). Catalysed by 2-polyprenyl-6-hydroxyphenyl methylase / 3-demethylubiquinone-9 3-methyltransferase: ubiG.
